Latilactobacillus_curvatus_ELA214059_testmultiplegenomes (TheMEMOLab/SalmonMicrobialGenomeAtlas_SMGA): Terpenoid backbone biosynthesis
Organism: Latilactobacillus curvatus
7 reactions and 3 genes.

1. 4-(cytidine 5-diphospho)-2-C-methyl-D-erythritol kinase, EC 2.7.1.148
   4-(cytidine 5-diphospho)-2-C-methyl-D-erythritol + ATP → 2-phospho-4-(cytidine 5-diphospho)-2-C-methyl-D-erythritol + ADP + H+  (cytosol)
   Genes: Latilactobacillus_curvatus_ELA214059__testmultiplegenomes.RAST.CDS.242

2. geranylgeranyltranstransferase, EC 2.5.1.81
   2-trans,6-trans,10-trans-geranylgeranyl diphosphate(3-) + Isopentenyl diphosphate → all-trans-Pentaprenyl diphosphate + Diphosphate  (cytosol)
   Genes: Latilactobacillus_curvatus_ELA214059__testmultiplegenomes.RAST.CDS.185 or Latilactobacillus_curvatus_ELA214059__testmultiplegenomes.RAST.CDS.184

3. trans-pentaprenyltranstransferase, EC 2.5.1.-
   Isopentenyl diphosphate + all-trans-Pentaprenyl diphosphate → all-trans-Hexaprenyl diphosphate + Diphosphate  (cytosol)
   Genes: Latilactobacillus_curvatus_ELA214059__testmultiplegenomes.RAST.CDS.185 or Latilactobacillus_curvatus_ELA214059__testmultiplegenomes.RAST.CDS.184

4. trans-hexaprenyltranstransferase, EC 2.5.1.-
   all-trans-Hexaprenyl diphosphate + Isopentenyl diphosphate → all-trans-Heptaprenyl diphosphate + Diphosphate  (cytosol)
   Genes: Latilactobacillus_curvatus_ELA214059__testmultiplegenomes.RAST.CDS.184 and Latilactobacillus_curvatus_ELA214059__testmultiplegenomes.RAST.CDS.185

5. all-trans-Heptaprenyltransferase
   all-trans-Heptaprenyl diphosphate + Isopentenyl diphosphate → all-trans-Octaprenyl diphosphate + Diphosphate  (cytosol)

6. di-trans,poly-cis-Decaprenyl-diphosphate:isopentenyl-diphosphate
   7 Isopentenyl diphosphate + trans,trans,cis-Geranylgeranyl diphosphate → 7 Diphosphate + Undecaprenyl diphosphate  (cytosol)

7. prenyl transferase
   Farnesyl diphosphate + 4 Isopentenyl diphosphate → all-trans-Heptaprenyl diphosphate + 4 Diphosphate  (cytosol)
   Genes: Latilactobacillus_curvatus_ELA214059__testmultiplegenomes.RAST.CDS.185 or Latilactobacillus_curvatus_ELA214059__testmultiplegenomes.RAST.CDS.184

Genes: Latilactobacillus_curvatus_ELA214059__testmultiplegenomes.RAST.CDS.242, Latilactobacillus_curvatus_ELA214059__testmultiplegenomes.RAST.CDS.185, Latilactobacillus_curvatus_ELA214059__testmultiplegenomes.RAST.CDS.184